Biotin metabolism in Staphylococcus epidermidis VCU127
Subsystem of AGORA2 Staphylococcus epidermidis VCU127, a genome-scale metabolic model of Staphylococcus epidermidis VCU127, version 2.01. It holds 10 reactions and 12 genes.

reaction | equation | compartment | EC | gene rule | PMID
AOXSr: 8-amino-7-oxononanoate synthase | L-alanine + proton + Pimeloyl-CoA ⇌ 8-Amino-7-oxononanoate + Carbon dioxide + Coenzyme A | cytosol | 2.3.1.47 | - | -
AMAOTr: adenosylmethionine-8-amino-7-oxononanoate transaminase | 8-Amino-7-oxononanoate + S-Adenosyl-L-methionine ⇌ S-Adenosyl-4-methylthio-2-oxobutanoate + 7,8-Diaminononanoate | cytosol | 2.6.1.62 | 904343.3.1953.peg | -
DBTS: dethiobiotin synthase | ATP + Carbon dioxide + 7,8-Diaminononanoate → ADP + Dethiobiotin + 3 proton + hydrogenphosphate | cytosol | 6.3.3.3 | 904343.3.1952.peg | -
BTS4: Biotin synthase | S-Adenosyl-L-methionine + Dethiobiotin + Sulfur → Biotin + 5-Deoxyadenosine + proton + L-methionine | cytosol | 2.8.1.6 | 904343.3.1999.peg | -
BAAH: Biotin-amide amidohydrolase | Biotin amide + Water ⇌ Biotin + Ammonium | cytosol | - | SEVCU127_RS00865 or SEVCU127_RS01370 or SEVCU127_RS07470 or WP_002489868.1 | -
BACCL: Biotin-[Acetyl Coenzyme A-Carboxylase] Ligase | ATP + Biotin + proton → Biotinyl-5-AMP + Diphosphate | cytosol | 6.2.1.11, 6.3.4.10, 6.3.4.11, 6.3.4.15, 6.3.4.9 | SEVCU127_RS04395 | -
BACCLi: biotin-[acetyl-CoA-carboxylase] ligase, irreversible | Biotinyl-5-AMP + Diphosphate → ATP + Biotin + proton | cytosol | 6.2.1.11, 6.3.4.9, 6.3.4.10, 6.3.4.11, 6.3.4.15 | SEVCU127_RS04395 | -
BTNPL: Holocarboxylase Synthestase (Biotin Protein Ligase) | Apocarboxylase (Lys residue) + Biotinyl-5-AMP → AMP + Holocarboxylase (biotin covalent bound to Lys residue of apoC) + proton | cytosol | - | SEVCU127_RS04395 | -
BTNCLi: biotin-carboxyl-carrier-protein:carbon-dioxide ligase (ADP-forming) | Holocarboxylase (biotin covalent bound to Lys residue of apoC) + ATP + Bicarbonate → ADP + Carboxybiotin-carboxyl-carrier protein + proton + hydrogenphosphate | cytosol | - | (unknown gene and SEVCU127_RS05480 and SEVCU127_RS05185 and SEVCU127_RS05190) or purK [WP_002486052.1] | -
BTND1: Biotinidase (Biotin) | Biocytin + Water → Biotin + L-lysine | cytosol | 3.5.1.12 | SEVCU127_RS01370 or SEVCU127_RS00865 or SEVCU127_RS07470 or WP_002489868.1 | -